Path2Models BMID000000141683: Carbon fixation pathways in prokaryotes
Organism: Flavobacterium indicum (strain DSM 17447 / CIP 109464 / GPTSA100-9)
25 reactions and 42 genes.
The model assigns no subsystems; reactions are grouped by the KEGG pathway of their KEGG reaction, so a group may be only a fragment of its pathway. Arrows are two-way because the pipeline did not curate directions.

1. Succinate:CoA ligase (ADP-forming), EC 6.2.1.4, 6.2.1.5
   ADP + phosphate + succinyl-CoA(5-) <-> CoA + succinate(2-) + ATP  (intracellular)
   Genes: KQS_05630 or KQS_07025
   KEGG R00405

2. Succinate:(acceptor) oxidoreductase, EC 1.3.5.1, 1.3.99.1
   H(+) + succinate(2-) + FAD <-> H(+) + FADH2 + fumarate(2-)  (intracellular)
   Genes: KQS_13405 or KQS_13410 or KQS_13415
   KEGG R00408

3. (S)-malate hydro-lyase (fumarate-forming), EC 4.2.1.2
   H2O + fumarate(2-) <-> (S)-malate  (intracellular)
   Genes: KQS_13655
   KEGG R01082

4. (S)-malate:NAD+ oxidoreductase, EC 1.1.1.299, 1.1.1.37, 1.1.1.38
   H(+) + NADH(2-) + oxaloacetate <-> NAD(+) + (S)-malate  (intracellular)
   Genes: KQS_07850
   KEGG R00342

5. succinyl-CoA:malate CoA-transferase, EC 2.8.3.-
   succinyl-CoA(5-) + (S)-malate <-> (S)-malyl-CoA + succinate(2-)  (intracellular)
   Genes: KQS_05630 or KQS_07025
   KEGG R00406

6. (S)-3-Hydroxybutanoyl-CoA:NAD+ oxidoreductase, EC 1.1.1.157, 1.1.1.211, 1.1.1.35
   H(+) + NADH(2-) + acetoacetyl-CoA(4-) <-> (S)-3-hydroxybutanoyl-CoA(4-) + NAD(+)  (intracellular)
   Genes: KQS_04020 or KQS_05605
   KEGG R01975

7. (S)-3-Hydroxybutanoyl-CoA hydro-lyase, EC 4.2.1.-, 4.2.1.116, 4.2.1.17, 4.2.1.55
   H2O + crotonoyl-CoA(4-) <-> (S)-3-hydroxybutanoyl-CoA(4-)  (intracellular)
   Genes: KQS_00745
   KEGG R03026

8. 5-methyltetrahydrofolate:NAD+ oxidoreductase, EC 1.5.1.20
   H(+) + NADH(2-) + (6R)-5,10-methylenetetrahydrofolate <-> 5-methyltetrahydrofolate(2-) + NAD(+)  (intracellular)
   Genes: KQS_02460
   KEGG R07168

9. isocitrate hydro-lyase (cis-aconitate-forming), EC 4.2.1.3
   H2O + cis-aconitate(3-) <-> isocitrate(3-)  (intracellular)
   Genes: KQS_10245 or KQS_10250
   KEGG R01900

10. Isocitrate:NADP+ oxidoreductase (decarboxylating), EC 1.1.1.42
   CO(2) + 2-oxoglutarate + NADPH <-> NADP(+) + isocitrate(3-)  (intracellular)
   Genes: KQS_04390 or KQS_07990
   KEGG R00267

11. 5,10-methylenetetrahydrofolate:NADP+ oxidoreductase, EC 1.5.1.5
   (6R)-5,10-methylenetetrahydrofolate + NADP(+) <-> (6R)-5,10-methenyltetrahydrofolate + NADPH  (intracellular)
   Genes: KQS_10295
   KEGG R01220

12. 5,10-Methenyltetrahydrofolate 5-hydrolase (decyclizing), EC 3.5.4.9, 6.3.4.3
   H2O + (6R)-5,10-methenyltetrahydrofolate <-> H(+) + 10-formyltetrahydrofolate(2-)  (intracellular)
   Genes: KQS_10295
   KEGG R01655

13. Formate:tetrahydrofolate ligase (ADP-forming), EC 3.5.4.9, 6.3.4.3
   ATP + formate + (6S)-5,6,7,8-tetrahydrofolate <-> 10-formyltetrahydrofolate(2-) + ADP + phosphate  (intracellular)
   Genes: KQS_02250 or KQS_11885 or KQS_13510
   KEGG R00943

14. citrate hydro-lyase (cis-aconitate-forming), EC 4.2.1.3, 4.2.1.4
   H2O + cis-aconitate(3-) <-> citrate  (intracellular)
   Genes: KQS_10245 or KQS_10250
   KEGG R01325

15. acetyl-CoA:oxaloacetate C-acetyltransferase [(pro-S)-carboxymethyl-forming, ADP-phosphorylating], EC 2.3.3.8, 4.1.3.6
   CoA + citrate + ATP <-> acetyl-CoA(4-) + oxaloacetate + ADP + phosphate  (intracellular)
   Genes: KQS_02960
   KEGG R00352

16. Acetate:CoA ligase (AMP-forming), EC 6.2.1.1
   diphosphate(3-) + AMP + acetyl-CoA(4-) <-> CoA + acetate + ATP  (intracellular)
   Genes: KQS_06900
   KEGG R00235

17. Acetyl-CoA:acetyl-CoA C-acetyltransferase, EC 2.3.1.16, 2.3.1.9
   CoA + acetoacetyl-CoA(4-) <-> 2 acetyl-CoA(4-)  (intracellular)
   Genes: KQS_06200
   KEGG R00238

18. Acetyl-CoA:carbon-dioxide ligase (ADP-forming), EC 6.4.1.2
   H(+) + malonyl-CoA(5-) + ADP + phosphate <-> acetyl-CoA(4-) + ATP + bicarbonate  (intracellular)
   Genes: KQS_02400 or KQS_04415 or KQS_12875 or KQS_12880
   KEGG R00742

19. Propanoyl-CoA:carbon-dioxide ligase (ADP-forming), EC 6.4.1.3
   H(+) + (S)-methylmalonyl-CoA(5-) + ADP + phosphate <-> ATP + bicarbonate + propionyl-CoA(4-)  (intracellular)
   Genes: KQS_09720 or KQS_09725
   KEGG R01859

20. pyruvate:ferredoxin 2-oxidoreductase (CoA-acetylating), EC 1.2.7.-, 1.2.7.1
   H(+) + CO(2) + reduced ferredoxin + acetyl-CoA(4-) <-> CoA + oxidized ferredoxin + pyruvate  (intracellular)
   Genes: KQS_02335 or KQS_03190 or KQS_03195 or KQS_04140 or KQS_07390
   KEGG R01196

21. 2-oxoglutarate:ferredoxin oxidoreductase (decarboxylating), EC 1.2.7.3
   2 H(+) + CO(2) + 2 reduced ferredoxin + succinyl-CoA(5-) <-> CoA + 2 oxidized ferredoxin + 2-oxoglutarate  (intracellular)
   Genes: KQS_01145 or KQS_01150 or KQS_04140 or KQS_07390 or KQS_10180
   KEGG R01197

22. ATP:pyruvate,water phosphotransferase, EC 2.7.9.2
   H2O + pyruvate + ATP <-> 2 H(+) + AMP + phosphoenolpyruvate + phosphate  (intracellular)
   Genes: KQS_13535
   KEGG R00199

23. phosphate:oxaloacetate carboxy-lyase (adding phosphate;phosphoenolpyruvate-forming), EC 4.1.1.31
   H(+) + oxaloacetate + phosphate <-> CO(2) + H2O + phosphoenolpyruvate  (intracellular)
   Genes: KQS_13200
   KEGG R00345

24. (R)-Methylmalonyl-CoA CoA-carbonylmutase, EC 5.4.99.2
   succinyl-CoA(5-) <-> (R)-methylmalonyl-CoA(5-)  (intracellular)
   Genes: KQS_06400 or KQS_09810 or KQS_09815
   KEGG R00833

25. Methylmalonyl-CoA epimerase, EC 5.1.99.1
   (R)-methylmalonyl-CoA(5-) <-> (S)-methylmalonyl-CoA(5-)  (intracellular)
   Genes: KQS_12840
   KEGG R02765

Genes: KQS_06900, KQS_05630, KQS_07025, KQS_13655, KQS_10245, KQS_10250, KQS_07850, KQS_04020, KQS_05605, KQS_06200, KQS_06400, KQS_09810, KQS_09815, KQS_12840, KQS_09720, KQS_09725, KQS_04390, KQS_07990, KQS_02400, KQS_04415, KQS_12875, KQS_12880, KQS_13405, KQS_13410, KQS_13415, KQS_02460, KQS_10295, KQS_02250, KQS_11885, KQS_13510, KQS_02335, KQS_03190, KQS_03195, KQS_04140, KQS_07390, KQS_02960, KQS_13200, KQS_13535, KQS_01145, KQS_01150, KQS_10180, KQS_00745